# Cardiolipin Biosynthesis CL(22:5(4Z,7Z,10Z,13Z,16Z)/20:2(11Z,14Z)/22:5(4Z,7Z,10Z,13Z,16Z)/22:5(4Z,7Z,10Z,13Z,16Z)) (SMP0247518)

Organism: Homo sapiens
Category: Metabolite Pathway / Metabolic

## Reactions among these elements
1. Dihydroxyacetone phosphate + NADH => Glycerol 3-phosphate + NAD; catalyst: Glycerol-3-phosphate dehydrogenase [NAD(+)], cytoplasmic (GPD1)
2. Osbondoyl-CoA + Glycerol 3-phosphate => Coenzyme A + LysoPA(22:5(4Z,7Z,10Z,13Z,16Z)/0:0); catalyst: Glycerol-3-phosphate acyltransferase (GPAM)

## Proteins
Glycerol-3-phosphate dehydrogenase [NAD(+)], cytoplasmic (GPD1, P21695); 1-Acyl-sn-glycerol-3-phosphate acyltransferase epsilon (AGPAT5, Q9NUQ2); Phosphatidate cytidylyltransferase 2 (CDS2, O95674); CDP-diacylglycerol--glycerol-3-phosphate 3-phosphatidyltransferase, mitochondrial (PGS1, Q32NB8); Phosphatidylglycerophosphatase and protein-tyrosine phosphatase 1 (PTPMT1, Q8WUK0); Cardiolipin synthase (CRLS1, Q9UJA2); Glycerol-3-phosphate acyltransferase

## Genes in the diagram
GPAM

## Metabolites
CDP-DG(22:5(4Z,7Z,10Z,13Z,16Z)/22:5(4Z,7Z,10Z,13Z,16Z)); Coenzyme A; Cytidine monophosphate; Cytidine triphosphate; Dihydroxyacetone phosphate; Eicosadienoyl-CoA; Glycerol 3-phosphate; Hydrogen Ion; LysoPA(22:5(4Z,7Z,10Z,13Z,16Z)/0:0); NAD; NADH; Osbondoyl-CoA; PA(22:5(4Z,7Z,10Z,13Z,16Z)/20:2(11Z,14Z)); PG(16:0/16:0); Phosphate; Pyrophosphate; Water

## Summary
Cardiolipin (CL) is an important component of the inner mitochondrial membrane where it constitutes about 20% of the total lipid composition. It is essential for the optimal function of numerous enzymes that are involved in mitochondrial energy metabolism (Wikipedia). Cardiolipin biosynthesis occurs mainly in the mitochondria, but there also exists an alternative synthesis route for CDP-diacylglycerol that takes place in the endoplasmic reticulum. This second route may supplement this pathway. All membrane-localized enzymes are coloured dark green in the image. First, dihydroxyacetone phosphate (or glycerone phosphate) from glycolysis is used by the cytosolic enzyme glycerol-3-phosphate dehydrogenase [NAD(+)] to synthesize sn-glycerol 3-phosphate. Second, the mitochondrial outer membrane enzyme glycerol-3-phosphate acyltransferase esterifies an acyl-group to the sn-1 position of sn-glycerol 3-phosphate to form 1-acyl-sn-glycerol 3-phosphate (lysophosphatidic acid or LPA). Third, the enzyme 1-acyl-sn-glycerol-3-phosphate acyltransferase converts LPA into phosphatidic acid (PA or 1,2-diacyl-sn-glycerol 3-phosphate) by esterifying an acyl-group to the sn-2 position of the glycerol backbone. PA is then transferred to the inner mitochondrial membrane to continue cardiolipin synthesis. Fourth, magnesium-dependent phosphatidate cytidylyltransferase catalyzes the conversion of PA into CDP-diacylglycerol. Fifth, CDP-diacylglycerol--glycerol-3-phosphate 3-phosphatidyltransferase synthesizes phosphatidylglycerophosphate (PGP). Sixth, phosphatidylglycerophosphatase and protein-tyrosine phosphatase dephosphorylates PGP to form phosphatidylglycerol (PG). Last, cardiolipin synthase catalyzes the synthesis of cardiolipin by transferring a phosphatidyl group from a second CDP-diacylglycerol to PG. It requires a divalent metal cation cofactor.

## References
PMID 16678169, PMID 21173190, PMID 22409430, PMID 18238778, PMID 24549054, PMID 7772607, PMID 14702039, PMID 17974005